# Metabolic pathways - Pseudoalteromonas sp. KAN5 (part 1 of 6)
KEGG pathway pska01100
Organism: Pseudoalteromonas sp. KAN5 (Prokaryotes > Bacteria > other Gammaproteobacteria > Pseudoalteromonas)
The steps and any description are KEGG's general ones. This genome's genes are matched to them by orthology.
Only part of this genome's gene assignments is listed here.
Class: Pathway map

## Fatty acid biosynthesis, elongation (module M00083, complete in this genome)
1. Acetyl-[acyl-carrier protein] + Malonyl-[acyl-carrier protein] <=> Acetoacetyl-[acp]. Acetyl-[acyl-carrier protein] + Malonyl-[acyl-carrier protein] <=> Acetoacetyl-[acp] + CO2 + Acyl-carrier protein (R04355, EC 2.3.1.179, 2.3.1.41). Catalysed by 3-oxoacyl-[acyl-carrier-protein] synthase I: fabB (KAN5_05190); 3-oxoacyl-[acyl-carrier-protein] synthase II: fabF (KAN5_08430).
2. Acetoacetyl-[acp] <=> (3R)-3-Hydroxybutanoyl-[acyl-carrier protein]. (3R)-3-Hydroxybutanoyl-[acyl-carrier protein] + NADP+ <=> Acetoacetyl-[acp] + NADPH + H+ (R04533, EC 1.1.1.100). Catalysed by 3-oxoacyl-[acyl-carrier protein] reductase: fabG_1 (KAN5_08410), ivdG (KAN5_12010).
3. (3R)-3-Hydroxybutanoyl-[acyl-carrier protein] <=> But-2-enoyl-[acyl-carrier protein]. (3R)-3-Hydroxybutanoyl-[acyl-carrier protein] <=> But-2-enoyl-[acyl-carrier protein] + H2O (R04428, EC 4.2.1.59). Catalysed by 3-hydroxyacyl-[acyl-carrier protein] dehydratase / trans-2-decenoyl-[acyl-carrier protein] isomerase: fabA (KAN5_11040); 3-hydroxyacyl-[acyl-carrier-protein] dehydratase: fabZ (KAN5_06350).
4. But-2-enoyl-[acyl-carrier protein] <=> Butyryl-[acp]. Butyryl-[acp] + NAD+ <=> But-2-enoyl-[acyl-carrier protein] + NADH + H+ (R04429, EC 1.3.1.9). Catalysed by enoyl-[acyl-carrier protein] reductase / trans-2-enoyl-CoA reductase (NAD+): fabV (KAN5_02330).
5. Butyryl-[acp] + Malonyl-[acyl-carrier protein] <=> 3-Oxohexanoyl-[acp]. Butyryl-[acp] + Malonyl-[acyl-carrier protein] <=> 3-Oxohexanoyl-[acp] + CO2 + Acyl-carrier protein (R04952, EC 2.3.1.179, 2.3.1.41). Catalysed by 3-oxoacyl-[acyl-carrier-protein] synthase I: fabB; 3-oxoacyl-[acyl-carrier-protein] synthase II: fabF.
6. 3-Oxohexanoyl-[acp] <=> (3R)-3-Hydroxyhexanoyl-[acyl-carrier protein]. (3R)-3-Hydroxyhexanoyl-[acyl-carrier protein] + NADP+ <=> 3-Oxohexanoyl-[acp] + NADPH + H+ (R04953, EC 1.1.1.100). Catalysed by 3-oxoacyl-[acyl-carrier protein] reductase: fabG_1, ivdG.
7. (3R)-3-Hydroxyhexanoyl-[acyl-carrier protein] <=> trans-Hex-2-enoyl-[acp]. (3R)-3-Hydroxyhexanoyl-[acyl-carrier protein] <=> trans-Hex-2-enoyl-[acp] + H2O (R04954, EC 4.2.1.59). Catalysed by 3-hydroxyacyl-[acyl-carrier protein] dehydratase / trans-2-decenoyl-[acyl-carrier protein] isomerase: fabA; 3-hydroxyacyl-[acyl-carrier-protein] dehydratase: fabZ.
8. trans-Hex-2-enoyl-[acp] <=> Hexanoyl-[acp]. Hexanoyl-[acp] + NAD+ <=> trans-Hex-2-enoyl-[acp] + NADH + H+ (R04955, EC 1.3.1.9). Catalysed by enoyl-[acyl-carrier protein] reductase / trans-2-enoyl-CoA reductase (NAD+): fabV.
9. Hexanoyl-[acp] + Malonyl-[acyl-carrier protein] <=> 3-Oxooctanoyl-[acp]. Hexanoyl-[acp] + Malonyl-[acyl-carrier protein] <=> 3-Oxooctanoyl-[acp] + CO2 + Acyl-carrier protein (R04957, EC 2.3.1.179, 2.3.1.41). Catalysed by 3-oxoacyl-[acyl-carrier-protein] synthase I: fabB; 3-oxoacyl-[acyl-carrier-protein] synthase II: fabF.
10. 3-Oxooctanoyl-[acp] <=> (3R)-3-Hydroxyoctanoyl-[acyl-carrier protein]. (3R)-3-Hydroxyoctanoyl-[acyl-carrier protein] + NADP+ <=> 3-Oxooctanoyl-[acp] + NADPH + H+ (R04536, EC 1.1.1.100). Catalysed by 3-oxoacyl-[acyl-carrier protein] reductase: fabG_1, ivdG.
11. (3R)-3-Hydroxyoctanoyl-[acyl-carrier protein] <=> trans-Oct-2-enoyl-[acp]. (3R)-3-Hydroxyoctanoyl-[acyl-carrier protein] <=> trans-Oct-2-enoyl-[acp] + H2O (R04537, EC 4.2.1.59). Catalysed by 3-hydroxyacyl-[acyl-carrier protein] dehydratase / trans-2-decenoyl-[acyl-carrier protein] isomerase: fabA; 3-hydroxyacyl-[acyl-carrier-protein] dehydratase: fabZ.
12. trans-Oct-2-enoyl-[acp] <=> Octanoyl-[acp]. Octanoyl-[acp] + NAD+ <=> trans-Oct-2-enoyl-[acp] + NADH + H+ (R04958, EC 1.3.1.9). Catalysed by enoyl-[acyl-carrier protein] reductase / trans-2-enoyl-CoA reductase (NAD+): fabV.
13. Octanoyl-[acp] + Malonyl-[acyl-carrier protein] <=> 3-Oxodecanoyl-[acp]. Octanoyl-[acp] + Malonyl-[acyl-carrier protein] <=> 3-Oxodecanoyl-[acp] + CO2 + Acyl-carrier protein (R04960, EC 2.3.1.179, 2.3.1.41). Catalysed by 3-oxoacyl-[acyl-carrier-protein] synthase I: fabB; 3-oxoacyl-[acyl-carrier-protein] synthase II: fabF.
14. 3-Oxodecanoyl-[acp] <=> (3R)-3-Hydroxydecanoyl-[acyl-carrier protein]. (3R)-3-Hydroxydecanoyl-[acyl-carrier protein] + NADP+ <=> 3-Oxodecanoyl-[acp] + NADPH (R04534, EC 1.1.1.100). Catalysed by 3-oxoacyl-[acyl-carrier protein] reductase: fabG_1, ivdG.
15. (3R)-3-Hydroxydecanoyl-[acyl-carrier protein] <=> trans-Dec-2-enoyl-[acp]. (3R)-3-Hydroxydecanoyl-[acyl-carrier protein] <=> trans-Dec-2-enoyl-[acp] + H2O (R04535, EC 4.2.1.59). Catalysed by 3-hydroxyacyl-[acyl-carrier protein] dehydratase / trans-2-decenoyl-[acyl-carrier protein] isomerase: fabA; 3-hydroxyacyl-[acyl-carrier-protein] dehydratase: fabZ.
16. trans-Dec-2-enoyl-[acp] <=> Decanoyl-[acp]. Decanoyl-[acp] + NAD+ <=> trans-Dec-2-enoyl-[acp] + NADH + H+ (R04961, EC 1.3.1.9). Catalysed by enoyl-[acyl-carrier protein] reductase / trans-2-enoyl-CoA reductase (NAD+): fabV.
17. Decanoyl-[acp] + Malonyl-[acyl-carrier protein] <=> 3-Oxododecanoyl-[acp]. Decanoyl-[acp] + Malonyl-[acyl-carrier protein] <=> 3-Oxododecanoyl-[acp] + CO2 + Acyl-carrier protein (R04963, EC 2.3.1.179, 2.3.1.41). Catalysed by 3-oxoacyl-[acyl-carrier-protein] synthase I: fabB; 3-oxoacyl-[acyl-carrier-protein] synthase II: fabF.
18. 3-Oxododecanoyl-[acp] <=> (3R)-3-Hydroxydodecanoyl-[acyl-carrier protein]. (3R)-3-Hydroxydodecanoyl-[acyl-carrier protein] + NADP+ <=> 3-Oxododecanoyl-[acp] + NADPH + H+ (R04964, EC 1.1.1.100). Catalysed by 3-oxoacyl-[acyl-carrier protein] reductase: fabG_1, ivdG.
19. (3R)-3-Hydroxydodecanoyl-[acyl-carrier protein] <=> trans-Dodec-2-enoyl-[acp]. (3R)-3-Hydroxydodecanoyl-[acyl-carrier protein] <=> trans-Dodec-2-enoyl-[acp] + H2O (R04965, EC 4.2.1.59). Catalysed by 3-hydroxyacyl-[acyl-carrier protein] dehydratase / trans-2-decenoyl-[acyl-carrier protein] isomerase: fabA; 3-hydroxyacyl-[acyl-carrier-protein] dehydratase: fabZ.
20. trans-Dodec-2-enoyl-[acp] <=> Dodecanoyl-[acyl-carrier protein]. Dodecanoyl-[acyl-carrier protein] + NAD+ <=> trans-Dodec-2-enoyl-[acp] + NADH + H+ (R04724, EC 1.3.1.9). Catalysed by enoyl-[acyl-carrier protein] reductase / trans-2-enoyl-CoA reductase (NAD+): fabV.
21. Dodecanoyl-[acyl-carrier protein] + Malonyl-[acyl-carrier protein] <=> 3-Oxotetradecanoyl-[acp]. Dodecanoyl-[acyl-carrier protein] + Malonyl-[acyl-carrier protein] <=> 3-Oxotetradecanoyl-[acp] + CO2 + Acyl-carrier protein (R04726, EC 2.3.1.179, 2.3.1.41). Catalysed by 3-oxoacyl-[acyl-carrier-protein] synthase I: fabB; 3-oxoacyl-[acyl-carrier-protein] synthase II: fabF.
22. 3-Oxotetradecanoyl-[acp] <=> (3R)-3-Hydroxytetradecanoyl-[acyl-carrier protein]. (3R)-3-Hydroxytetradecanoyl-[acyl-carrier protein] + NADP+ <=> 3-Oxotetradecanoyl-[acp] + NADPH + H+ (R04566, EC 1.1.1.100). Catalysed by 3-oxoacyl-[acyl-carrier protein] reductase: fabG_1, ivdG.
23. (3R)-3-Hydroxytetradecanoyl-[acyl-carrier protein] <=> trans-Tetradec-2-enoyl-[acp]. (3R)-3-Hydroxytetradecanoyl-[acyl-carrier protein] <=> trans-Tetradec-2-enoyl-[acp] + H2O (R04568, EC 4.2.1.59). Catalysed by 3-hydroxyacyl-[acyl-carrier protein] dehydratase / trans-2-decenoyl-[acyl-carrier protein] isomerase: fabA; 3-hydroxyacyl-[acyl-carrier-protein] dehydratase: fabZ.
24. trans-Tetradec-2-enoyl-[acp] <=> Tetradecanoyl-[acp]. Tetradecanoyl-[acp] + NAD+ <=> trans-Tetradec-2-enoyl-[acp] + NADH + H+ (R04966, EC 1.3.1.9). Catalysed by enoyl-[acyl-carrier protein] reductase / trans-2-enoyl-CoA reductase (NAD+): fabV.
25. Tetradecanoyl-[acp] + Malonyl-[acyl-carrier protein] <=> 3-Oxohexadecanoyl-[acp]. Tetradecanoyl-[acp] + Malonyl-[acyl-carrier protein] <=> 3-Oxohexadecanoyl-[acp] + CO2 + Acyl-carrier protein (R04968, EC 2.3.1.179, 2.3.1.41). Catalysed by 3-oxoacyl-[acyl-carrier-protein] synthase I: fabB; 3-oxoacyl-[acyl-carrier-protein] synthase II: fabF.
26. 3-Oxohexadecanoyl-[acp] <=> (3R)-3-Hydroxypalmitoyl-[acyl-carrier protein]. (3R)-3-Hydroxypalmitoyl-[acyl-carrier protein] + NADP+ <=> 3-Oxohexadecanoyl-[acp] + NADPH + H+ (R04543, EC 1.1.1.100). Catalysed by 3-oxoacyl-[acyl-carrier protein] reductase: fabG_1, ivdG.
27. (3R)-3-Hydroxypalmitoyl-[acyl-carrier protein] <=> trans-Hexadec-2-enoyl-[acp]. (3R)-3-Hydroxypalmitoyl-[acyl-carrier protein] <=> trans-Hexadec-2-enoyl-[acp] + H2O (R04544, EC 4.2.1.59). Catalysed by 3-hydroxyacyl-[acyl-carrier protein] dehydratase / trans-2-decenoyl-[acyl-carrier protein] isomerase: fabA; 3-hydroxyacyl-[acyl-carrier-protein] dehydratase: fabZ.
28. trans-Hexadec-2-enoyl-[acp] <=> Hexadecanoyl-[acp]. Hexadecanoyl-[acp] + NAD+ <=> trans-Hexadec-2-enoyl-[acp] + NADH + H+ (R04969, EC 1.3.1.9). Catalysed by enoyl-[acyl-carrier protein] reductase / trans-2-enoyl-CoA reductase (NAD+): fabV.

## beta-Oxidation (module M00087, complete in this genome)
1. Palmitoyl-CoA <=> trans-Hexadec-2-enoyl-CoA. Palmitoyl-CoA + FAD <=> trans-Hexadec-2-enoyl-CoA + FADH2 (R01279, EC 1.3.99.-). Catalysed by acyl-CoA dehydrogenase: KAN5_15110, fadE (KAN5_15540).
2. trans-Hexadec-2-enoyl-CoA <=> (S)-3-Hydroxyhexadecanoyl-CoA. (S)-3-Hydroxyhexadecanoyl-CoA <=> trans-Hexadec-2-enoyl-CoA + H2O (R04738, EC 4.2.1.17). Catalysed by 3-hydroxyacyl-CoA dehydrogenase / enoyl-CoA hydratase / 3-hydroxybutyryl-CoA epimerase: fadJ (KAN5_17380); 3-hydroxyacyl-CoA dehydrogenase / enoyl-CoA hydratase / 3-hydroxybutyryl-CoA epimerase / enoyl-CoA isomerase: fadB (KAN5_28000).
3. (S)-3-Hydroxyhexadecanoyl-CoA <=> 3-Oxopalmitoyl-CoA. (S)-3-Hydroxyhexadecanoyl-CoA + NAD+ <=> 3-Oxopalmitoyl-CoA + NADH + H+ (R04737, EC 1.1.1.35). Catalysed by 3-hydroxyacyl-CoA dehydrogenase / enoyl-CoA hydratase / 3-hydroxybutyryl-CoA epimerase: fadJ; 3-hydroxyacyl-CoA dehydrogenase / enoyl-CoA hydratase / 3-hydroxybutyryl-CoA epimerase / enoyl-CoA isomerase: fadB.
4. 3-Oxopalmitoyl-CoA <=> Tetradecanoyl-CoA + Acetyl-CoA. Tetradecanoyl-CoA + Acetyl-CoA <=> CoA + 3-Oxopalmitoyl-CoA (R03991, EC 2.3.1.16). Catalysed by acetyl-CoA acyltransferase: fadI (KAN5_17390), fadA (KAN5_28010).
5. Tetradecanoyl-CoA <=> trans-Tetradec-2-enoyl-CoA. Tetradecanoyl-CoA + FAD <=> trans-Tetradec-2-enoyl-CoA + FADH2 (R03990, EC 1.3.99.-). Catalysed by acyl-CoA dehydrogenase: KAN5_15110, fadE.
6. trans-Tetradec-2-enoyl-CoA <=> (S)-3-Hydroxytetradecanoyl-CoA. (S)-3-Hydroxytetradecanoyl-CoA <=> trans-Tetradec-2-enoyl-CoA + H2O (R04740, EC 4.2.1.17). Catalysed by 3-hydroxyacyl-CoA dehydrogenase / enoyl-CoA hydratase / 3-hydroxybutyryl-CoA epimerase: fadJ; 3-hydroxyacyl-CoA dehydrogenase / enoyl-CoA hydratase / 3-hydroxybutyryl-CoA epimerase / enoyl-CoA isomerase: fadB.
7. (S)-3-Hydroxytetradecanoyl-CoA <=> 3-Oxotetradecanoyl-CoA. (S)-3-Hydroxytetradecanoyl-CoA + NAD+ <=> 3-Oxotetradecanoyl-CoA + NADH (R04739, EC 1.1.1.35). Catalysed by 3-hydroxyacyl-CoA dehydrogenase / enoyl-CoA hydratase / 3-hydroxybutyryl-CoA epimerase: fadJ; 3-hydroxyacyl-CoA dehydrogenase / enoyl-CoA hydratase / 3-hydroxybutyryl-CoA epimerase / enoyl-CoA isomerase: fadB.
8. 3-Oxotetradecanoyl-CoA <=> Lauroyl-CoA + Acetyl-CoA. Lauroyl-CoA + Acetyl-CoA <=> CoA + 3-Oxotetradecanoyl-CoA (R03858, EC 2.3.1.16). Catalysed by acetyl-CoA acyltransferase: fadI, fadA.
9. Lauroyl-CoA <=> 2-trans-Dodecenoyl-CoA. Lauroyl-CoA + FAD <=> 2-trans-Dodecenoyl-CoA + FADH2 (R03857, EC 1.3.99.-). Catalysed by acyl-CoA dehydrogenase: KAN5_15110, fadE.
10. 2-trans-Dodecenoyl-CoA <=> (S)-3-Hydroxydodecanoyl-CoA. (S)-3-Hydroxydodecanoyl-CoA <=> 2-trans-Dodecenoyl-CoA + H2O (R04170, EC 4.2.1.17). Catalysed by 3-hydroxyacyl-CoA dehydrogenase / enoyl-CoA hydratase / 3-hydroxybutyryl-CoA epimerase: fadJ; 3-hydroxyacyl-CoA dehydrogenase / enoyl-CoA hydratase / 3-hydroxybutyryl-CoA epimerase / enoyl-CoA isomerase: fadB.
11. (S)-3-Hydroxydodecanoyl-CoA <=> 3-Oxododecanoyl-CoA. (S)-3-Hydroxydodecanoyl-CoA + NAD+ <=> 3-Oxododecanoyl-CoA + NADH + H+ (R04741, EC 1.1.1.35). Catalysed by 3-hydroxyacyl-CoA dehydrogenase / enoyl-CoA hydratase / 3-hydroxybutyryl-CoA epimerase: fadJ; 3-hydroxyacyl-CoA dehydrogenase / enoyl-CoA hydratase / 3-hydroxybutyryl-CoA epimerase / enoyl-CoA isomerase: fadB.
12. 3-Oxododecanoyl-CoA <=> Decanoyl-CoA + Acetyl-CoA. Decanoyl-CoA + Acetyl-CoA <=> CoA + 3-Oxododecanoyl-CoA (R04742, EC 2.3.1.16). Catalysed by acetyl-CoA acyltransferase: fadI, fadA.
13. Decanoyl-CoA <=> trans-Dec-2-enoyl-CoA. Decanoyl-CoA + FAD <=> trans-Dec-2-enoyl-CoA + FADH2 (R04754, EC 1.3.99.-). Catalysed by acyl-CoA dehydrogenase: KAN5_15110, fadE.
14. trans-Dec-2-enoyl-CoA <=> (S)-Hydroxydecanoyl-CoA. (S)-Hydroxydecanoyl-CoA <=> trans-Dec-2-enoyl-CoA + H2O (R04744, EC 4.2.1.17). Catalysed by 3-hydroxyacyl-CoA dehydrogenase / enoyl-CoA hydratase / 3-hydroxybutyryl-CoA epimerase: fadJ; 3-hydroxyacyl-CoA dehydrogenase / enoyl-CoA hydratase / 3-hydroxybutyryl-CoA epimerase / enoyl-CoA isomerase: fadB.
15. (S)-Hydroxydecanoyl-CoA <=> 3-Oxodecanoyl-CoA. Reaction R04743.
16. 3-Oxodecanoyl-CoA <=> Octanoyl-CoA + Acetyl-CoA. Octanoyl-CoA + Acetyl-CoA <=> CoA + 3-Oxodecanoyl-CoA (R03778, EC 2.3.1.16). Catalysed by acetyl-CoA acyltransferase: fadI, fadA.
17. Octanoyl-CoA <=> trans-Oct-2-enoyl-CoA. Octanoyl-CoA + FAD <=> trans-Oct-2-enoyl-CoA + FADH2 (R03777, EC 1.3.99.-). Catalysed by acyl-CoA dehydrogenase: KAN5_15110, fadE.
18. trans-Oct-2-enoyl-CoA <=> (S)-3-Hydroxyoctanoyl-CoA. (S)-3-Hydroxyoctanoyl-CoA <=> trans-Oct-2-enoyl-CoA + H2O (R04746, EC 4.2.1.17). Catalysed by 3-hydroxyacyl-CoA dehydrogenase / enoyl-CoA hydratase / 3-hydroxybutyryl-CoA epimerase: fadJ; 3-hydroxyacyl-CoA dehydrogenase / enoyl-CoA hydratase / 3-hydroxybutyryl-CoA epimerase / enoyl-CoA isomerase: fadB.
19. (S)-3-Hydroxyoctanoyl-CoA <=> 3-Oxooctanoyl-CoA. (S)-3-Hydroxyoctanoyl-CoA + NAD+ <=> 3-Oxooctanoyl-CoA + NADH + H+ (R04745, EC 1.1.1.35). Catalysed by 3-hydroxyacyl-CoA dehydrogenase / enoyl-CoA hydratase / 3-hydroxybutyryl-CoA epimerase: fadJ; 3-hydroxyacyl-CoA dehydrogenase / enoyl-CoA hydratase / 3-hydroxybutyryl-CoA epimerase / enoyl-CoA isomerase: fadB.
20. 3-Oxooctanoyl-CoA <=> Hexanoyl-CoA + Acetyl-CoA. Hexanoyl-CoA + Acetyl-CoA <=> CoA + 3-Oxooctanoyl-CoA (R04747, EC 2.3.1.16). Catalysed by acetyl-CoA acyltransferase: fadI, fadA.
21. Hexanoyl-CoA <=> trans-Hex-2-enoyl-CoA. Hexanoyl-CoA + FAD <=> trans-Hex-2-enoyl-CoA + FADH2 (R04751, EC 1.3.99.-). Catalysed by acyl-CoA dehydrogenase: KAN5_15110, fadE.
22. trans-Hex-2-enoyl-CoA <=> (S)-Hydroxyhexanoyl-CoA. (S)-Hydroxyhexanoyl-CoA <=> trans-Hex-2-enoyl-CoA + H2O (R04749, EC 4.2.1.17). Catalysed by 3-hydroxyacyl-CoA dehydrogenase / enoyl-CoA hydratase / 3-hydroxybutyryl-CoA epimerase: fadJ; 3-hydroxyacyl-CoA dehydrogenase / enoyl-CoA hydratase / 3-hydroxybutyryl-CoA epimerase / enoyl-CoA isomerase: fadB.
23. (S)-Hydroxyhexanoyl-CoA <=> 3-Oxohexanoyl-CoA. (S)-Hydroxyhexanoyl-CoA + NAD+ <=> 3-Oxohexanoyl-CoA + NADH + H+ (R04748, EC 1.1.1.35). Catalysed by 3-hydroxyacyl-CoA dehydrogenase / enoyl-CoA hydratase / 3-hydroxybutyryl-CoA epimerase: fadJ; 3-hydroxyacyl-CoA dehydrogenase / enoyl-CoA hydratase / 3-hydroxybutyryl-CoA epimerase / enoyl-CoA isomerase: fadB.
24. 3-Oxohexanoyl-CoA <=> Butanoyl-CoA + Acetyl-CoA. Acetyl-CoA + Butanoyl-CoA <=> CoA + 3-Oxohexanoyl-CoA (R01177, EC 2.3.1.16, 2.3.1.9). Catalysed by acetyl-CoA C-acetyltransferase: ivdA (KAN5_12070); acetyl-CoA acyltransferase: fadI, fadA.
25. Butanoyl-CoA <=> Crotonoyl-CoA. Butanoyl-CoA + FAD <=> FADH2 + Crotonoyl-CoA (R01175, EC 1.3.99.-). Catalysed by acyl-CoA dehydrogenase: KAN5_15110, fadE.
26. Crotonoyl-CoA <=> (S)-3-Hydroxybutanoyl-CoA. (S)-3-Hydroxybutanoyl-CoA <=> Crotonoyl-CoA + H2O (R03026, EC 4.2.1.17). Catalysed by 3-hydroxyacyl-CoA dehydrogenase / enoyl-CoA hydratase / 3-hydroxybutyryl-CoA epimerase: fadJ; 3-hydroxyacyl-CoA dehydrogenase / enoyl-CoA hydratase / 3-hydroxybutyryl-CoA epimerase / enoyl-CoA isomerase: fadB.
27. (S)-3-Hydroxybutanoyl-CoA <=> Acetoacetyl-CoA. (S)-3-Hydroxybutanoyl-CoA + NAD+ <=> Acetoacetyl-CoA + NADH + H+ (R01975, EC 1.1.1.35). Catalysed by 3-hydroxyacyl-CoA dehydrogenase / enoyl-CoA hydratase / 3-hydroxybutyryl-CoA epimerase: fadJ; 3-hydroxyacyl-CoA dehydrogenase / enoyl-CoA hydratase / 3-hydroxybutyryl-CoA epimerase / enoyl-CoA isomerase: fadB.
28. Acetoacetyl-CoA <=> Acetyl-CoA. 2 Acetyl-CoA <=> CoA + Acetoacetyl-CoA (R00238, EC 2.3.1.16, 2.3.1.9). Catalysed by acetyl-CoA C-acetyltransferase: ivdA; acetyl-CoA acyltransferase: fadI, fadA.

## Pentose phosphate pathway (Pentose phosphate cycle) (module M00004, complete in this genome)
1. beta-D-Glucose 6-phosphate <=> D-Glucono-1,5-lactone 6-phosphate. beta-D-Glucose 6-phosphate + NADP+ <=> D-Glucono-1,5-lactone 6-phosphate + NADPH + H+ (R02736, EC 1.1.1.363, 1.1.1.49). Catalysed by glucose-6-phosphate 1-dehydrogenase: zwf (KAN5_07670). Alternatively: beta-D-Glucose 6-phosphate + NAD+ <=> D-Glucono-1,5-lactone 6-phosphate + NADH + H+ (R10907, EC 1.1.1.363). Catalysed by glucose-6-phosphate 1-dehydrogenase: zwf.
2. D-Glucono-1,5-lactone 6-phosphate <=> 6-Phospho-D-gluconate. D-Glucono-1,5-lactone 6-phosphate + H2O <=> 6-Phospho-D-gluconate (R02035, EC 3.1.1.31). Catalysed by 6-phosphogluconolactonase: pgl (KAN5_07680).
3. 6-Phospho-D-gluconate <=> D-Ribulose 5-phosphate. 6-Phospho-D-gluconate + NADP+ <=> D-Ribulose 5-phosphate + CO2 + NADPH + H+ (R01528, EC 1.1.1.44). Catalysed by 6-phosphogluconate dehydrogenase: gnd (KAN5_10520). Alternatively: 6-Phospho-D-gluconate + NAD+ <=> D-Ribulose 5-phosphate + CO2 + NADH + H+ (R10221, EC 1.1.1.343). Catalysed by 6-phosphogluconate dehydrogenase: gnd.
4. D-Ribulose 5-phosphate <=> D-Xylulose 5-phosphate (R01529, EC 5.1.3.1). Catalysed by ribulose-phosphate 3-epimerase: rpe (KAN5_23610).
5. From the product of step 3: D-Ribulose 5-phosphate <=> D-Ribose 5-phosphate. D-Ribose 5-phosphate <=> D-Ribulose 5-phosphate (R01056, EC 5.3.1.6). Catalysed by ribose 5-phosphate isomerase A: rpiA (KAN5_02070); ribose 5-phosphate isomerase B: KAN5_02650.
6. D-Ribose 5-phosphate + D-Xylulose 5-phosphate <=> Sedoheptulose 7-phosphate + D-Glyceraldehyde 3-phosphate. Sedoheptulose 7-phosphate + D-Glyceraldehyde 3-phosphate <=> D-Ribose 5-phosphate + D-Xylulose 5-phosphate (R01641, EC 2.2.1.1). Catalysed by transketolase: tktA (KAN5_22260).
7. Sedoheptulose 7-phosphate + D-Glyceraldehyde 3-phosphate <=> D-Erythrose 4-phosphate + D-Fructose 6-phosphate (R08575, EC 2.2.1.2). Catalysed by transaldolase: tal (KAN5_20430).
8. D-Erythrose 4-phosphate + D-Xylulose 5-phosphate <=> D-Fructose 6-phosphate + D-Glyceraldehyde 3-phosphate. D-Fructose 6-phosphate + D-Glyceraldehyde 3-phosphate <=> D-Erythrose 4-phosphate + D-Xylulose 5-phosphate (R01067, EC 2.2.1.1). Catalysed by transketolase: tktA.
9. D-Fructose 6-phosphate <=> alpha-D-Glucose 6-phosphate. alpha-D-Glucose 6-phosphate <=> D-Fructose 6-phosphate (R13199, EC 5.3.1.9). Catalysed by glucose-6-phosphate isomerase: pgi (KAN5_07660).
10. alpha-D-Glucose 6-phosphate <=> beta-D-Glucose 6-phosphate (R02739, EC 5.1.3.15, 5.3.1.9). Catalysed by glucose-6-phosphate 1-epimerase: KAN5_28980; glucose-6-phosphate isomerase: pgi.

## Citrate cycle (TCA cycle, Krebs cycle) (module M00009, complete in this genome)
1. Acetyl-CoA + Oxaloacetate <=> Citrate. Citrate + CoA <=> Acetyl-CoA + H2O + Oxaloacetate (R00351, EC 2.3.3.1, 2.3.3.5). Catalysed by citrate synthase: gltA (KAN5_12620); 2-methylcitrate synthase: prpC (KAN5_08550).
2. Citrate <=> Isocitrate. Citrate <=> cis-Aconitate + H2O (R01325, EC 4.2.1.3). Catalysed by aconitate hydratase 2 / 2-methylisocitrate dehydratase: acnB (KAN5_14130), KAN5_25340; aconitate hydratase A / 2-methylisocitrate dehydratase: KAN5_25670. Then: Isocitrate <=> cis-Aconitate + H2O (R01900, EC 4.2.1.3). Catalysed by aconitate hydratase 2 / 2-methylisocitrate dehydratase: acnB, KAN5_25340; aconitate hydratase A / 2-methylisocitrate dehydratase: KAN5_25670. Alternatively: Citrate <=> Isocitrate (R01324, EC 4.2.1.3). Catalysed by aconitate hydratase 2 / 2-methylisocitrate dehydratase: acnB, KAN5_25340; aconitate hydratase A / 2-methylisocitrate dehydratase: KAN5_25670.
3. Isocitrate <=> 2-Oxoglutarate. Isocitrate + NADP+ <=> Oxalosuccinate + NADPH + H+ (R01899, EC 1.1.1.42). Catalysed by isocitrate dehydrogenase: icd (KAN5_13120). Then: Oxalosuccinate <=> 2-Oxoglutarate + CO2 (R00268, EC 1.1.1.42). Catalysed by isocitrate dehydrogenase: icd. Alternatively: Isocitrate + NADP+ <=> 2-Oxoglutarate + CO2 + NADPH + H+ (R00267, EC 1.1.1.42). Catalysed by isocitrate dehydrogenase: icd.
4. 2-Oxoglutarate + Enzyme N6-(lipoyl)lysine => [Dihydrolipoyllysine-residue succinyltransferase] S-succinyldihydrolipoyllysine. 2-Oxoglutarate + Thiamin diphosphate <=> 3-Carboxy-1-hydroxypropyl-ThPP + CO2 (R00621, EC 1.2.4.2). Catalysed by 2-oxoglutarate dehydrogenase E1 component: sucA (KAN5_12570). Then: 3-Carboxy-1-hydroxypropyl-ThPP + Enzyme N6-(lipoyl)lysine <=> [Dihydrolipoyllysine-residue succinyltransferase] S-succinyldihydrolipoyllysine + Thiamin diphosphate (R03316, EC 1.2.4.2). Catalysed by 2-oxoglutarate dehydrogenase E1 component: sucA. Alternatively: 2-Oxoglutarate + Enzyme N6-(lipoyl)lysine <=> [Dihydrolipoyllysine-residue succinyltransferase] S-succinyldihydrolipoyllysine + CO2 (R01700, EC 1.2.4.2). Catalysed by 2-oxoglutarate dehydrogenase E1 component: sucA.
5. [Dihydrolipoyllysine-residue succinyltransferase] S-succinyldihydrolipoyllysine => Succinyl-CoA + Enzyme N6-(dihydrolipoyl)lysine. Succinyl-CoA + Enzyme N6-(dihydrolipoyl)lysine <=> CoA + [Dihydrolipoyllysine-residue succinyltransferase] S-succinyldihydrolipoyllysine (R02570, EC 2.3.1.61). Catalysed by 2-oxoglutarate dehydrogenase E2 component (dihydrolipoamide succinyltransferase): sucB (KAN5_12560).
6. Enzyme N6-(dihydrolipoyl)lysine <=> Enzyme N6-(lipoyl)lysine. Enzyme N6-(dihydrolipoyl)lysine + NAD+ <=> Enzyme N6-(lipoyl)lysine + NADH + H+ (R07618, EC 1.8.1.4). Catalysed by dihydrolipoyl dehydrogenase: KAN5_18960, lpdA (KAN5_22060).
7. Succinyl-CoA <=> Succinate. ATP + Succinate + CoA <=> ADP + Orthophosphate + Succinyl-CoA (R00405, EC 6.2.1.5). Catalysed by succinyl-CoA synthetase alpha subunit: KAN5_12540; succinyl-CoA synthetase beta subunit: sucC (KAN5_12550).
8. Succinate <=> Fumarate. Quinone + Succinate <=> Hydroquinone + Fumarate (R02164, EC 1.3.5.1). Catalysed by succinate dehydrogenase flavoprotein subunit: sdhA (KAN5_12590); succinate dehydrogenase iron-sulfur subunit: sdhB (KAN5_12580); succinate dehydrogenase cytochrome b subunit: sdhC (KAN5_12610); succinate dehydrogenase membrane anchor subunit: sdhD (KAN5_12600).
9. Fumarate <=> (S)-Malate. (S)-Malate <=> Fumarate + H2O (R01082, EC 4.2.1.2). Catalysed by fumarate hydratase, class I: KAN5_07400; fumarate hydratase, class II: fumC (KAN5_27080).
10. (S)-Malate <=> Oxaloacetate. (S)-Malate + NAD+ <=> Oxaloacetate + NADH + H+ (R00342, EC 1.1.1.37). Catalysed by malate dehydrogenase: mdh (KAN5_01620).

## De novo purine biosynthesis, PRPP + glutamine => IMP (module M00048, complete in this genome)
1. 5-Phospho-alpha-D-ribose 1-diphosphate + L-Glutamine <=> 5-Phosphoribosylamine. 5-Phosphoribosylamine + Diphosphate + L-Glutamate <=> L-Glutamine + 5-Phospho-alpha-D-ribose 1-diphosphate + H2O (R01072, EC 2.4.2.14). Catalysed by amidophosphoribosyltransferase: purF (KAN5_05300).
2. 5-Phosphoribosylamine <=> 5'-Phosphoribosylglycinamide. ATP + 5-Phosphoribosylamine + Glycine <=> ADP + Orthophosphate + 5'-Phosphoribosylglycinamide (R04144, EC 6.3.4.13). Catalysed by phosphoribosylamine---glycine ligase: purD (KAN5_00280).
3. 5'-Phosphoribosylglycinamide <=> 5'-Phosphoribosyl-N-formylglycinamide. 10-Formyltetrahydrofolate + 5'-Phosphoribosylglycinamide <=> Tetrahydrofolate + 5'-Phosphoribosyl-N-formylglycinamide (R04325, EC 2.1.2.2). Catalysed by phosphoribosylglycinamide formyltransferase 1: purN (KAN5_15510).
4. 5'-Phosphoribosyl-N-formylglycinamide <=> 2-(Formamido)-N1-(5'-phosphoribosyl)acetamidine. ATP + 5'-Phosphoribosyl-N-formylglycinamide + L-Glutamine + H2O <=> ADP + Orthophosphate + 2-(Formamido)-N1-(5'-phosphoribosyl)acetamidine + L-Glutamate (R04463, EC 6.3.5.3). Catalysed by phosphoribosylformylglycinamidine synthase: purL (KAN5_23080).
5. 2-(Formamido)-N1-(5'-phosphoribosyl)acetamidine <=> Aminoimidazole ribotide. ATP + 2-(Formamido)-N1-(5'-phosphoribosyl)acetamidine <=> ADP + Orthophosphate + Aminoimidazole ribotide (R04208, EC 6.3.3.1). Catalysed by phosphoribosylformylglycinamidine cyclo-ligase: purM (KAN5_15500).
6. Aminoimidazole ribotide <=> 5-Carboxyamino-1-(5-phospho-D-ribosyl)imidazole. ATP + Aminoimidazole ribotide + HCO3- <=> ADP + Orthophosphate + 5-Carboxyamino-1-(5-phospho-D-ribosyl)imidazole (R07404, EC 6.3.4.18). Catalysed by 5-(carboxyamino)imidazole ribonucleotide synthase: purK (KAN5_11750).
7. 5-Carboxyamino-1-(5-phospho-D-ribosyl)imidazole <=> 1-(5-Phospho-D-ribosyl)-5-amino-4-imidazolecarboxylate (R07405, EC 5.4.99.18). Catalysed by 5-(carboxyamino)imidazole ribonucleotide mutase: purE (KAN5_11760).
8. 1-(5-Phospho-D-ribosyl)-5-amino-4-imidazolecarboxylate <=> 1-(5'-Phosphoribosyl)-5-amino-4-(N-succinocarboxamide)-imidazole. ATP + 1-(5-Phospho-D-ribosyl)-5-amino-4-imidazolecarboxylate + L-Aspartate <=> ADP + Orthophosphate + 1-(5'-Phosphoribosyl)-5-amino-4-(N-succinocarboxamide)-imidazole (R04591, EC 6.3.2.6). Catalysed by phosphoribosylaminoimidazole-succinocarboxamide synthase: purC (KAN5_34190).
9. 1-(5'-Phosphoribosyl)-5-amino-4-(N-succinocarboxamide)-imidazole <=> 1-(5'-Phosphoribosyl)-5-amino-4-imidazolecarboxamide. 1-(5'-Phosphoribosyl)-5-amino-4-(N-succinocarboxamide)-imidazole <=> Fumarate + 1-(5'-Phosphoribosyl)-5-amino-4-imidazolecarboxamide (R04559, EC 4.3.2.2). Catalysed by adenylosuccinate lyase: KAN5_10020.
10. 1-(5'-Phosphoribosyl)-5-amino-4-imidazolecarboxamide <=> 1-(5'-Phosphoribosyl)-5-formamido-4-imidazolecarboxamide. 10-Formyltetrahydrofolate + 1-(5'-Phosphoribosyl)-5-amino-4-imidazolecarboxamide <=> Tetrahydrofolate + 1-(5'-Phosphoribosyl)-5-formamido-4-imidazolecarboxamide (R04560, EC 2.1.2.3). Catalysed by phosphoribosylaminoimidazolecarboxamide formyltransferase / IMP cyclohydrolase: purH (KAN5_00300).
11. 1-(5'-Phosphoribosyl)-5-formamido-4-imidazolecarboxamide <=> IMP. IMP + H2O <=> 1-(5'-Phosphoribosyl)-5-formamido-4-imidazolecarboxamide (R01127, EC 3.5.4.10). Catalysed by phosphoribosylaminoimidazolecarboxamide formyltransferase / IMP cyclohydrolase: purH.

## Lysine biosynthesis, succinyl-DAP pathway, aspartate => lysine (module M00016, complete in this genome)
1. L-Aspartate <=> 4-Phospho-L-aspartate. ATP + L-Aspartate <=> ADP + 4-Phospho-L-aspartate (R00480, EC 2.7.2.4). Catalysed by aspartate kinase: lysC (KAN5_08890); bifunctional aspartokinase / homoserine dehydrogenase 1: thrA (KAN5_20790).
2. 4-Phospho-L-aspartate <=> L-Aspartate 4-semialdehyde. L-Aspartate 4-semialdehyde + Orthophosphate + NADP+ <=> 4-Phospho-L-aspartate + NADPH + H+ (R02291, EC 1.2.1.11). Catalysed by aspartate-semialdehyde dehydrogenase: asd-2 (KAN5_05210).
3. L-Aspartate 4-semialdehyde <=> (2S,4S)-4-Hydroxy-2,3,4,5-tetrahydrodipicolinate. L-Aspartate 4-semialdehyde + Pyruvate <=> (2S,4S)-4-Hydroxy-2,3,4,5-tetrahydrodipicolinate + H2O (R10147, EC 4.3.3.7). Catalysed by 4-hydroxy-tetrahydrodipicolinate synthase: dapA_1 (KAN5_25390).
4. (2S,4S)-4-Hydroxy-2,3,4,5-tetrahydrodipicolinate <=> 2,3,4,5-Tetrahydrodipicolinate. 2,3,4,5-Tetrahydrodipicolinate + NAD+ + H2O <=> (2S,4S)-4-Hydroxy-2,3,4,5-tetrahydrodipicolinate + NADH + H+ (R04198, EC 1.17.1.8). Catalysed by 4-hydroxy-tetrahydrodipicolinate reductase: dapB (KAN5_14070). Alternatively: 2,3,4,5-Tetrahydrodipicolinate + NADP+ + H2O <=> (2S,4S)-4-Hydroxy-2,3,4,5-tetrahydrodipicolinate + NADPH + H+ (R04199, EC 1.17.1.8). Catalysed by 4-hydroxy-tetrahydrodipicolinate reductase: dapB.
5. 2,3,4,5-Tetrahydrodipicolinate <=> N-Succinyl-2-L-amino-6-oxoheptanedioate. Succinyl-CoA + 2,3,4,5-Tetrahydrodipicolinate + H2O <=> CoA + N-Succinyl-2-L-amino-6-oxoheptanedioate (R04365, EC 2.3.1.117). Catalysed by 2,3,4,5-tetrahydropyridine-2,6-dicarboxylate N-succinyltransferase: dapD_1 (KAN5_06210), dapD_2 (KAN5_25400).
6. N-Succinyl-2-L-amino-6-oxoheptanedioate <=> N-Succinyl-LL-2,6-diaminoheptanedioate. N-Succinyl-LL-2,6-diaminoheptanedioate + 2-Oxoglutarate <=> N-Succinyl-2-L-amino-6-oxoheptanedioate + L-Glutamate (R04475, EC 2.6.1.17). Catalysed by acetylornithine/N-succinyldiaminopimelate aminotransferase: argD (KAN5_25210).
7. N-Succinyl-LL-2,6-diaminoheptanedioate <=> LL-2,6-Diaminoheptanedioate. N-Succinyl-LL-2,6-diaminoheptanedioate + H2O <=> Succinate + LL-2,6-Diaminoheptanedioate (R02734, EC 3.5.1.18). Catalysed by succinyl-diaminopimelate desuccinylase: dapE_1 (KAN5_04410), dapE_2 (KAN5_13830).
8. LL-2,6-Diaminoheptanedioate <=> meso-2,6-Diaminoheptanedioate (R02735, EC 5.1.1.7). Catalysed by diaminopimelate epimerase: dapF (KAN5_30100).
9. meso-2,6-Diaminoheptanedioate <=> L-Lysine. meso-2,6-Diaminoheptanedioate <=> L-Lysine + CO2 (R00451, EC 4.1.1.20). Catalysed by diaminopimelate decarboxylase: lysA_1 (KAN5_25410), lysA_2 (KAN5_30110).

## Cobalamin biosynthesis, cobyrinate a,c-diamide => cobalamin (module M00122, complete in this genome)
1. Cob(II)yrinate a,c diamide <=> Adenosyl cobyrinate a,c diamide. 2 ATP + 2 Cob(II)yrinate a,c diamide + [Reduced NADPH---hemoprotein reductase] <=> 2 Triphosphate + 2 Adenosyl cobyrinate a,c diamide + [Oxidized NADPH---hemoprotein reductase] (R12184, EC 2.5.1.17). Catalysed by cob(I)alamin adenosyltransferase: KAN5_20470.
2. Adenosyl cobyrinate a,c diamide <=> Adenosyl cobyrinate hexaamide. Adenosyl cobyrinate a,c diamide + 4 L-Glutamine + 4 ATP + 4 H2O <=> Adenosyl cobyrinate hexaamide + 4 L-Glutamate + 4 Orthophosphate + 4 ADP (R05225, EC 6.3.5.10). Catalysed by adenosylcobyric acid synthase: cobQ (KAN5_20480).
3. Adenosyl cobyrinate hexaamide <=> Adenosyl cobinamide. ATP + Adenosyl cobyrinate hexaamide + (R)-1-Aminopropan-2-ol <=> ADP + Orthophosphate + Adenosyl cobinamide (R07302, EC 6.3.1.10). Catalysed by adenosylcobinamide-phosphate synthase: KAN5_19830.
4. Adenosyl cobinamide <=> Adenosyl cobinamide phosphate. Adenosyl cobinamide + ATP <=> Adenosyl cobinamide phosphate + ADP (R05221, EC 2.7.1.156). Catalysed by adenosylcobinamide kinase / adenosylcobinamide-phosphate guanylyltransferase: cobU (KAN5_20490). Alternatively: Adenosyl cobinamide + GTP <=> Adenosyl cobinamide phosphate + GDP (R06558, EC 2.7.1.156). Catalysed by adenosylcobinamide kinase / adenosylcobinamide-phosphate guanylyltransferase: cobU.
* Alternative to steps 3-4: Adenosyl cobyrinate hexaamide <=> Adenosyl cobinamide phosphate. Adenosyl cobyrinate hexaamide + D-1-Aminopropan-2-ol O-phosphate + ATP <=> Adenosyl cobinamide phosphate + ADP + Orthophosphate (R06529, EC 6.3.1.10). Catalysed by adenosylcobinamide-phosphate synthase: KAN5_19830.
5. Adenosyl cobinamide phosphate <=> Adenosine-GDP-cobinamide. Adenosyl cobinamide phosphate + GTP <=> Adenosine-GDP-cobinamide + Diphosphate (R05222, EC 2.7.7.62). Catalysed by adenosylcobinamide kinase / adenosylcobinamide-phosphate guanylyltransferase: cobU.
6. New starting compound: Dimethylbenzimidazole <=> N1-(5-Phospho-alpha-D-ribosyl)-5,6-dimethylbenzimidazole. Nicotinate D-ribonucleotide + Dimethylbenzimidazole <=> Nicotinate + N1-(5-Phospho-alpha-D-ribosyl)-5,6-dimethylbenzimidazole + H+ (R04148, EC 2.4.2.21). Catalysed by nicotinate-nucleotide--dimethylbenzimidazole phosphoribosyltransferase: cobT (KAN5_20510).
7. N1-(5-Phospho-alpha-D-ribosyl)-5,6-dimethylbenzimidazole <=> alpha-Ribazole. N1-(5-Phospho-alpha-D-ribosyl)-5,6-dimethylbenzimidazole + H2O <=> alpha-Ribazole + Orthophosphate (R04594, EC 3.1.3.73). Catalysed by alpha-ribazole phosphatase: KAN5_20540.
8. Adenosine-GDP-cobinamide + alpha-Ribazole <=> Cobamide coenzyme. Cobamide coenzyme + GMP <=> Adenosine-GDP-cobinamide + alpha-Ribazole (R05223, EC 2.7.8.26). Catalysed by adenosylcobinamide-GDP ribazoletransferase: cobS (KAN5_20500).

## Ubiquinone biosynthesis, prokaryotes, chorismate (+ polyprenyl-PP) => ubiquinol (module M00117, complete in this genome)
1. Chorismate <=> 4-Hydroxybenzoate. 4-Hydroxybenzoate + Pyruvate <=> Chorismate (R01302, EC 4.1.3.40). Catalysed by chorismate lyase: ubiC (KAN5_22910).
2. 4-Hydroxybenzoate + all-trans-Polyprenyl diphosphate <=> 4-Hydroxy-3-polyprenylbenzoate. all-trans-Polyprenyl diphosphate + 4-Hydroxybenzoate <=> 4-Hydroxy-3-polyprenylbenzoate + Diphosphate (R05000, EC 2.5.1.39). Catalysed by 4-hydroxybenzoate polyprenyltransferase: ubiA (KAN5_22900).
3. 4-Hydroxy-3-polyprenylbenzoate <=> 2-Polyprenylphenol. 2-Polyprenylphenol + CO2 <=> 4-Hydroxy-3-polyprenylbenzoate (R04985, EC 4.1.1.98). Catalysed by 4-hydroxy-3-polyprenylbenzoate decarboxylase: ubiD (KAN5_30260); flavin prenyltransferase: ubiX (KAN5_22740).
4. 2-Polyprenylphenol <=> 2-Polyprenyl-6-hydroxyphenol. 2-Polyprenylphenol + NADPH + H+ + Oxygen <=> 2-Polyprenyl-6-hydroxyphenol + NADP+ + H2O (R08768, EC 1.14.13.240). Catalysed by 2-polyprenylphenol 6-hydroxylase: visC (KAN5_02770).
